Cofactor and Prosthetic Group Biosynthesis in an organism or community that the file does not name
Subsystem of P1_B6 (Mvgnu/glyclact), a genome-scale metabolic model of an organism or community that the file does not name. It holds 159 reactions and 174 genes.
The model file names no subsystems; reactions are grouped by the subsystem or pathway that their identifiers have in BiGG, VMH, KEGG or MetaCyc, so a group may be only a fragment of its pathway.

reaction | equation | compartment | EC | gene rule | PMID
4-amino-4-deoxychorismate synthase | Chorismate + L-Glutamine -> 4-amino-4-deoxychorismate + L-Glutamate | cytosol | 2.6.1.85 | ODOCAPHA_01443 and ODOCAPHA_01989 | -
4-aminobenzoate synthase | 4-amino-4-deoxychorismate -> 4-Aminobenzoate + H+ + Pyruvate | cytosol | 4.1.3.38 | ODOCAPHA_00486 or ODOCAPHA_04419 | -
Dihydropteroate synthase | 4-Aminobenzoate + 6-hydroxymethyl-dihydropterin pyrophosphate -> Dihydropteroate + Diphosphate | cytosol | 2.5.1.15 | ODOCAPHA_03131 | -
Dihydrofolate synthase | ATP + Dihydropteroate + L-Glutamate -> ADP + 7,8-Dihydrofolate + H+ + Phosphate | cytosol | 6.3.2.12, 6.3.2.17 | ODOCAPHA_02536 | -
Dihydrofolate reductase | 7,8-Dihydrofolate + H+ + NADPH <-> NADP+ + 5,6,7,8-Tetrahydrofolate | cytosol | 1.5.1.3 | ODOCAPHA_02620 or ODOCAPHA_03305 | -
1-deoxy-D-xylulose 5-phosphate synthase | Glyceraldehyde 3-phosphate + H+ + Pyruvate -> CO2 + 1-deoxy-D-xylulose 5-phosphate | cytosol | 2.2.1.7 | ODOCAPHA_01167 | -
1-deoxy-D-xylulose reductoisomerase | 1-deoxy-D-xylulose 5-phosphate + H+ + NADPH -> 2-C-methyl-D-erythritol 4-phosphate + NADP+ | cytosol | 1.1.1.267 | ODOCAPHA_03431 | -
2-C-methyl-D-erythritol 4-phosphate cytidylyltransferase | 2-C-methyl-D-erythritol 4-phosphate + CTP + H+ -> 4-(cytidine 5'-diphospho)-2-C-methyl-D-erythritol + Diphosphate | cytosol | 2.7.7.60 | ODOCAPHA_04089 | -
4-(cytidine 5'-diphospho)-2-C-methyl-D-erythritol kinase | 4-(cytidine 5'-diphospho)-2-C-methyl-D-erythritol + ATP -> 2-phospho-4-(cytidine 5'-diphospho)-2-C-methyl-D-erythritol + ADP + H+ | cytosol | 2.7.1.148 | ODOCAPHA_01858 | -
2-C-methyl-D-erythritol 2,4-cyclodiphosphate synthase | 2-phospho-4-(cytidine 5'-diphospho)-2-C-methyl-D-erythritol -> 2-C-methyl-D-erythritol 2,4-cyclodiphosphate + CMP | cytosol | 4.6.1.12 | ODOCAPHA_04090 | -
2C-methyl-D-erythritol 2,4 cyclodiphosphate dehydratase | 2-C-methyl-D-erythritol 2,4-cyclodiphosphate + NADH -> 1-hydroxy-2-methyl-2-(E)-butenyl 4-diphosphate + H2O + NAD+ | cytosol | - | ODOCAPHA_03766 | -
1-hydroxy-2-methyl-2-(E)-butenyl 4-diphosphate reductase (dmpp) | 1-hydroxy-2-methyl-2-(E)-butenyl 4-diphosphate + H+ + NADH -> Dimethylallyl diphosphate + H2O + NAD+ | cytosol | 1.17.1.2 | ODOCAPHA_00313 or ODOCAPHA_03276 | -
Dimethylallyltranstransferase | Dimethylallyl diphosphate + Isopentenyl diphosphate -> Geranyl diphosphate + Diphosphate | cytosol | 2.5.1.1 | ODOCAPHA_01168 | -
Geranyltranstransferase | Geranyl diphosphate + Isopentenyl diphosphate -> Farnesyl diphosphate + Diphosphate | cytosol | 2.5.1.10 | ODOCAPHA_01168 | -
Heme O synthase | Farnesyl diphosphate + H2O + Protoheme -> Heme O C49H56FeN4O5 + Diphosphate | cytosol | 2.5.1.- | ODOCAPHA_01180 | -
Octaprenyl pyrophosphate synthase | Farnesyl diphosphate + 5 Isopentenyl diphosphate -> All-trans-Octaprenyl diphosphate + 5 Diphosphate | cytosol | 2.5.1.90 | ODOCAPHA_03142 | -
1,4-dihydroxy-2-naphthoate octaprenyltransferase | 1,4-Dihydroxy-2-naphthoate + H+ + All-trans-Octaprenyl diphosphate -> 2-Demethylmenaquinol 8 + CO2 + Diphosphate | cytosol | 2.5.1.74 | ODOCAPHA_04277 | -
S-adenosylmethione:2-demthylmenaquinole methyltransferase (menaquinone 8) | 2-Demethylmenaquinol 8 + S-Adenosyl-L-methionine -> S-Adenosyl-L-homocysteine + H+ + Menaquinol 8 | cytosol | 2.1.1.163 | ODOCAPHA_03695 or ODOCAPHA_04584 | -
Hydroxybenzoate octaprenyltransferase | 4-Hydroxybenzoate + All-trans-Octaprenyl diphosphate -> 3-Octaprenyl-4-hydroxybenzoate + Diphosphate | cytosol | 2.5.1.39 | ODOCAPHA_04418 | -
Octaprenyl-hydroxybenzoate decarboxylase | 3-Octaprenyl-4-hydroxybenzoate + H+ -> 2-Octaprenylphenol + CO2 | cytosol | 4.1.1.98 | ODOCAPHA_02532 or ODOCAPHA_04575 or (ODOCAPHA_02532 and ODOCAPHA_04575) | -
2-Octaprenylphenol hydroxylase | 2-Octaprenylphenol + 0.5 O2 -> 2-Octaprenyl-6-hydroxyphenol | cytosol | - | ODOCAPHA_04581 | -
2-Octaprenylphenol hydroxylase (NADPH) | 2-Octaprenylphenol + H+ + NADPH + O2 -> 2-Octaprenyl-6-hydroxyphenol + H2O + NADP+ | cytosol | - | ODOCAPHA_03939 | -
Undecaprenyl diphosphate synthase | Farnesyl diphosphate + 8 Isopentenyl diphosphate + H+ -> 8 Diphosphate + Undecaprenyl diphosphate | cytosol | 2.5.1.31 | ODOCAPHA_03432 | -
Isopentenyl-diphosphate D-isomerase | Isopentenyl diphosphate <-> Dimethylallyl diphosphate | cytosol | 5.3.3.2 | ODOCAPHA_02520 or ODOCAPHA_03957 | -
1-hydroxy-2-methyl-2-(E)-butenyl 4-diphosphate reductase (ipdp) | 1-hydroxy-2-methyl-2-(E)-butenyl 4-diphosphate + H+ + NADH -> H2O + Isopentenyl diphosphate + NAD+ | cytosol | 1.17.1.2 | ODOCAPHA_00313 or ODOCAPHA_03276 | -
Pyridoxine 5'-phosphate synthase | 1-deoxy-D-xylulose 5-phosphate + NAD+ + O-Phospho-4-hydroxy-L-threonine -> CO2 + 2 H2O + H+ + NADH + Pyridoxine 5'-phosphate + Phosphate | cytosol | - | ODOCAPHA_03707 or (ODOCAPHA_03309 and ODOCAPHA_03707) | -
Pyridoxine 5'-phosphate oxidase | O2 + Pyridoxine 5'-phosphate -> Hydrogen peroxide + Pyridoxal 5'-phosphate | cytosol | 1.4.3.5 | ODOCAPHA_00904 | -
D-alanine transaminase | D-Alanine + Pyridoxal 5'-phosphate -> Pyridoxamine 5'-phosphate + Pyruvate | cytosol | - | ODOCAPHA_02315 or ODOCAPHA_03723 or (ODOCAPHA_02315 and ODOCAPHA_03723) | -
Pyridoxamine 5'-phosphate oxidase | H2O + O2 + Pyridoxamine 5'-phosphate -> Hydrogen peroxide + Ammonium + Pyridoxal 5'-phosphate | cytosol | 1.4.3.5 | ODOCAPHA_00904 | -
Alanine transaminase | L-Alanine + Pyridoxal 5'-phosphate -> Pyridoxamine 5'-phosphate + Pyruvate | cytosol | - | ODOCAPHA_02315 or ODOCAPHA_03723 or (ODOCAPHA_02315 and ODOCAPHA_03723) | -
Pyridoxal 5-phosphate phosphatase | H2O + Pyridoxal 5'-phosphate -> Phosphate + Pyridoxal | cytosol | 3.1.3.74 | ODOCAPHA_00009 or ODOCAPHA_00121 or ODOCAPHA_01199 or ODOCAPHA_04591 | -
Pyridoxal kinase | ATP + Pyridoxal -> ADP + H+ + Pyridoxal 5'-phosphate | cytosol | 2.7.1.35 | ODOCAPHA_00906 or ODOCAPHA_03628 or ODOCAPHA_03847 | -
Pyridoxine 5-phosphate phosphatase | H2O + Pyridoxine 5'-phosphate -> Phosphate + Pyridoxine | cytosol | 3.1.3.74 | ODOCAPHA_00121 | -
Pyridoxine kinase | ATP + Pyridoxine -> ADP + H+ + Pyridoxine 5'-phosphate | cytosol | 2.7.1.35 | ODOCAPHA_03628 or ODOCAPHA_03847 | -
Thiazole phosphate synthesis | ATP + L-Cysteine + 1-deoxy-D-xylulose 5-phosphate + L-Tyrosine -> 4-Hydroxy-benzyl alcohol + 4-Methyl-5-(2-phosphoethyl)-thiazole + L-Alanine + AMP + CO2 + H2O + H+ + Diphosphate | cytosol | - | ODOCAPHA_01164 or ODOCAPHA_01173 or ODOCAPHA_04024 or (ODOCAPHA_01171 and ODOCAPHA_03748 and ODOCAPHA_04762 and ODOCAPHA_04763) or (ODOCAPHA_01171 and ODOCAPHA_03748 and ODOCAPHA_04760 and ODOCAPHA_04762 and ODOCAPHA_04763) or (ODOCAPHA_01171 and ODOCAPHA_03748 and ODOCAPHA_04760 and ODOCAPHA_04761 and ODOCAPHA_04762 and ODOCAPHA_04763) | -
Thiamine-phosphate diphosphorylase | 2-Methyl-4-amino-5-hydroxymethylpyrimidine diphosphate + 4-Methyl-5-(2-phosphoethyl)-thiazole + H+ -> Diphosphate + Thiamin monophosphate | cytosol | 2.5.1.3 | ODOCAPHA_04759 | -
Thiamine-phosphate kinase | ATP + Thiamin monophosphate -> ADP + Thiamine diphosphate | cytosol | 2.7.4.16 | ODOCAPHA_01164 or ODOCAPHA_01171 | -
2-oxoglutarate decarboxylase | 2-Oxoglutarate + H+ + Thiamine diphosphate -> CO2 + Succinate semialdehyde-thiamin diphosphate anion | cytosol | 4.1.1.71 | ODOCAPHA_02490 | -
2-succinyl-6-hydroxy-2,4-cyclohexadiene 1-carboxylate synthase | Isochorismate + Succinate semialdehyde-thiamin diphosphate anion -> 2-Succinyl-6-hydroxy-2,4-cyclohexadiene-1-carboxylate + Pyruvate + Thiamine diphosphate | cytosol | - | ODOCAPHA_02490 | -
O-succinylbenzoate-CoA synthase | 2-Succinyl-6-hydroxy-2,4-cyclohexadiene-1-carboxylate -> H2O + O-Succinylbenzoate | cytosol | 4.2.1.113 | ODOCAPHA_02487 | -
O-succinylbenzoate-CoA ligase | ATP + CoA + O-Succinylbenzoate -> AMP + Diphosphate + O-Succinylbenzoyl-CoA | cytosol | 6.2.1.26 | ODOCAPHA_02486 | -
1,4-dihydroxy-2-napthoyl-CoA synthase | H+ + O-Succinylbenzoyl-CoA -> 1,4-dihydroxy-2-napthoyl-CoA + H2O | cytosol | - | ODOCAPHA_02488 | -
1,4-dihydroxy-2-napthoyl-CoA thioesterase | 1,4-dihydroxy-2-napthoyl-CoA + H2O -> CoA + 1,4-Dihydroxy-2-naphthoate + H+ | cytosol | - | ODOCAPHA_00088 or ODOCAPHA_00798 | -
Naphthoate synthase | O-Succinylbenzoyl-CoA -> CoA + 1,4-Dihydroxy-2-naphthoate | cytosol | 4.1.3.36 | ODOCAPHA_02488 | -
Thiamin pyrophosphatase | H2O + Thiamine diphosphate -> H+ + Phosphate + Thiamin monophosphate | cytosol | 3.6.1.-, 3.6.1.15 | ODOCAPHA_02064 | -
8-amino-7-oxononanoate synthase | L-Alanine + H+ + Pimeloyl-CoA <-> 8-Amino-7-oxononanoate + CO2 + CoA | cytosol | 2.3.1.47 | ODOCAPHA_00148 | -
Adenosylmethionine-8-amino-7-oxononanoate transaminase | 8-Amino-7-oxononanoate + S-Adenosyl-L-methionine <-> S-Adenosyl-4-methylthio-2-oxobutanoate + 7,8-Diaminononanoate | cytosol | 2.6.1.62 | ODOCAPHA_00146 | -
Dethiobiotin synthase | ATP + CO2 + 7,8-Diaminononanoate -> ADP + Dethiobiotin + 3 H+ + Phosphate | cytosol | 6.3.3.3 | ODOCAPHA_00150 or ODOCAPHA_02639 | -
Biotin synthase | S-Adenosyl-L-methionine + Dethiobiotin + Sulfur -> Biotin + 5'-Deoxyadenosine + H+ + L-Methionine | cytosol | 2.8.1.6 | ODOCAPHA_00147 | -
5'-deoxyadenosine nuclosidase | 5'-Deoxyadenosine + H2O -> 5'-deoxyribose + Adenine | cytosol | - | ODOCAPHA_03417 | -
Gamma-glutamylcysteine synthetase | ATP + L-Cysteine + L-Glutamate -> ADP + Gamma-L-Glutamyl-L-cysteine + H+ + Phosphate | cytosol | 6.3.2.2 | ODOCAPHA_04452 | -
Glutathione synthetase | ATP + Gamma-L-Glutamyl-L-cysteine + Glycine -> ADP + Reduced glutathione + H+ + Phosphate | cytosol | 6.3.2.3 | ODOCAPHA_03899 | -
Formaldehyde glutathione ligase (spontaneous) | Formaldehyde + Reduced glutathione <-> Hydroxymethylglutathione | cytosol | 4.4.1.22 | none (spontaneous) | -
Formaldehyde dehydrogenase | Hydroxymethylglutathione + NAD+ <-> S-Formylglutathione + H+ + NADH | cytosol | 1.1.1.284 | ODOCAPHA_02778 | -
S-Formylglutathione hydralase | S-Formylglutathione + H2O -> Formate + Reduced glutathione + H+ | cytosol | 3.1.2.12 | ODOCAPHA_02381 | -
Glutathione oxidoreductase | Oxidized glutathione + H+ + NADPH <-> 2 Reduced glutathione + NADP+ | cytosol | 1.8.1.7 | ODOCAPHA_01574 | -
Glutamyl-tRNA synthetase | ATP + L-Glutamate + TRNA (Glu) -> AMP + L-Glutamyl-tRNA(Glu) + Diphosphate | cytosol | 6.1.1.17, 6.1.1.24 | ODOCAPHA_03402 or ODOCAPHA_04802 | -
Glutamyl-tRNA reductase | L-Glutamyl-tRNA(Glu) + H+ + NADPH -> L-Glutamate 1-semialdehyde + NADP+ + TRNA (Glu) | cytosol | 1.2.1.70 | ODOCAPHA_01856 | -
Glutamate-1-semialdehyde aminotransferase | L-Glutamate 1-semialdehyde <-> 5-Amino-4-oxopentanoate | cytosol | 5.4.3.8 | ODOCAPHA_03412 | -
Porphobilinogen synthase | 2 5-Amino-4-oxopentanoate -> 2 H2O + H+ + Porphobilinogen | cytosol | 4.2.1.24 | ODOCAPHA_01112 | -
Hydroxymethylbilane synthase | H2O + 4 Porphobilinogen -> Hydroxymethylbilane + 4 Ammonium | cytosol | 2.5.1.61, 4.3.1.8 | ODOCAPHA_04608 | -
Uroporphyrinogen-III synthase | Hydroxymethylbilane -> H2O + Uroporphyrinogen III | cytosol | 4.2.1.75 | ODOCAPHA_00072 or ODOCAPHA_04609 | -
Uroporphyrinogen methyltransferase | 2 S-Adenosyl-L-methionine + Uroporphyrinogen III -> 2 S-Adenosyl-L-homocysteine + Dihydrosirohydrochlorin + H+ | cytosol | 2.1.1.107 | ODOCAPHA_00072 or ODOCAPHA_01451 or ODOCAPHA_04610 | -
Sirohydrochlorin dehydrogenase (NAD) | Dihydrosirohydrochlorin + NAD+ -> H+ + NADH + Sirohydrochlorin | cytosol | 1.3.1.76 | ODOCAPHA_01451 | -
Sirohydrochlorin ferrochelatase | Fe2+ + Sirohydrochlorin -> 3 H+ + Siroheme | cytosol | 4.99.1.4 | ODOCAPHA_01451 | -
Uroporphyrinogen decarboxylase (uroporphyrinogen III) | 4 H+ + Uroporphyrinogen III -> 4 CO2 + Coproporphyrinogen III | cytosol | 4.1.1.37 | ODOCAPHA_04754 | -
Coproporphyrinogen oxidase (O2 required) | Coproporphyrinogen III + 2 H+ + O2 -> 2 CO2 + 2 H2O + Protoporphyrinogen IX | cytosol | 1.3.3.3 | ODOCAPHA_03829 | -
Protoporphyrinogen oxidase (aerobic) | 1.5 O2 + Protoporphyrinogen IX -> 3 H2O + Protoporphyrin | cytosol | 1.3.3.4 | ODOCAPHA_01854 or ODOCAPHA_04566 or ODOCAPHA_04611 | -
Ferrochelatase | Fe2+ + Protoporphyrin -> 2 H+ + Protoheme | cytosol | 4.99.1.1 | ODOCAPHA_00416 or ODOCAPHA_01235 or ODOCAPHA_03834 | -
Protoporphyrinogen oxidase (anaerobic) | 3 Fumarate + Protoporphyrinogen IX -> Protoporphyrin + 3 Succinate | cytosol | 1.3.3.4 | ODOCAPHA_04566 | -
Oxygen Independent coproporphyrinogen-III oxidase | 2 S-Adenosyl-L-methionine + Coproporphyrinogen III -> 2 CO2 + 2 5'-Deoxyadenosine + 2 L-Methionine + Protoporphyrinogen IX | cytosol | 1.3.98.3, 1.3.99.22 | ODOCAPHA_01249 or ODOCAPHA_03890 or ODOCAPHA_04195 | -
GSEALD | L-Glutamate 1-semialdehyde + H2O + NADP+ -> L-Glutamate + 2 H+ + NADPH | cytosol | - | - | -
O-Phospho-4-hydroxy-L-threonine:2-oxoglutarate aminotransferase | L-Glutamate + 2-Oxo-3-hydroxy-4-phosphobutanoate <-> 2-Oxoglutarate + O-Phospho-4-hydroxy-L-threonine | cytosol | 2.6.1.52 | ODOCAPHA_00310 | -
2-succinyl-5-enolpyruvyl-6-hydroxy-3-cyclohexene-1-carboxylate synthase | 2-Oxoglutarate + H+ + Isochorismate -> 2-succinyl-5-enolpyruvyl-6-hydroxy-3-cyclohexene-1-carboxylate + CO2 | cytosol | 2.2.1.9 | ODOCAPHA_02490 | -
2-succinyl-6-hydroxy-2,4-cyclohexadiene 1-carboxylate synthase | 2-succinyl-5-enolpyruvyl-6-hydroxy-3-cyclohexene-1-carboxylate -> 2-Succinyl-6-hydroxy-2,4-cyclohexadiene-1-carboxylate + Pyruvate | cytosol | 4.2.99.20 | ODOCAPHA_02489 | -
4-Hydroxy-L-threonine synthase | H2O + O-Phospho-4-hydroxy-L-threonine -> 4-Hydroxy-L-threonine + Phosphate | cytosol | 4.2.3.1 | ODOCAPHA_03259 | -
4-Hydroxy-L-threonine kinase | 4-Hydroxy-L-threonine + ATP -> ADP + H+ + O-Phospho-4-hydroxy-L-threonine | cytosol | 2.7.1 | ODOCAPHA_03258 | -
Adenosyl cobinamide kinase | Adenosyl cobinamide + ATP -> Adenosyl cobinamide phosphate + ADP + H+ | cytosol | 2.7.1.156 | ODOCAPHA_00512 or ODOCAPHA_02199 | -
S-adenosylmethione:2-demethylmenaquinone methyltransferase | 2-Demethylmenaquinone 8 + S-Adenosyl-L-methionine -> S-Adenosyl-L-homocysteine + H+ + Menaquinone 8 | cytosol | - | ODOCAPHA_00920 or ODOCAPHA_04584 | -
L-aspartate oxidase | L-Aspartate + Menaquinone 8 -> H+ + Iminoaspartate + Menaquinol 8 | cytosol | - | ODOCAPHA_03696 | -
Quinolinate synthase | Dihydroxyacetone phosphate + Iminoaspartate -> 2 H2O + Phosphate + Quinolinate | cytosol | 2.5.1.72 | ODOCAPHA_00101 | -
Nicotinate-nucleotide diphosphorylase (carboxylating) | 2 H+ + 5-Phospho-alpha-D-ribose 1-diphosphate + Quinolinate -> CO2 + Nicotinate D-ribonucleotide + Diphosphate | cytosol | 2.4.2.19 | ODOCAPHA_03367 | -
4-amino-2-methyl-5-phosphomethylpyrimidine synthetase | 5-amino-1-(5-phospho-D-ribosyl)imidazole + H2O + NAD+ -> 4-Amino-2-methyl-5-phosphomethylpyrimidine + 2 Formate + 3 H+ + NADH | cytosol | - | ODOCAPHA_04758 | -
Phosphomethylpyrimidine kinase | 4-Amino-2-methyl-5-phosphomethylpyrimidine + ATP -> 2-Methyl-4-amino-5-hydroxymethylpyrimidine diphosphate + ADP | cytosol | 2.7.4.7 | ODOCAPHA_02333 | -
2-Methyl-4-amino-5-hydroxymethylpyrimidine diphosphatase | 2-Methyl-4-amino-5-hydroxymethylpyrimidine diphosphate + H2O -> 4-Amino-2-methyl-5-phosphomethylpyrimidine + H+ + Phosphate | cytosol | - | ODOCAPHA_01199 or ODOCAPHA_02064 | -
Aspartate 1-decarboxylase | L-Aspartate + H+ -> Beta-Alanine + CO2 | cytosol | 4.1.1.11, 4.1.1.15 | ODOCAPHA_03397 | -
Pantothenate synthase | Beta-Alanine + ATP + (R)-Pantoate -> AMP + H+ + (R)-Pantothenate + Diphosphate | cytosol | 6.3.2.1 | ODOCAPHA_03398 | -
Pantothenate kinase | ATP + (R)-Pantothenate -> D-4'-Phosphopantothenate + ADP + H+ | cytosol | 2.7.1.33 | ODOCAPHA_03915 or ODOCAPHA_04793 | -
Phosphopantothenate-cysteine ligase | D-4'-Phosphopantothenate + CTP + L-Cysteine -> N-((R)-4-Phosphopantothenoyl)-L-cysteine + CMP + H+ + Diphosphate | cytosol | 6.3.2.5 | ODOCAPHA_01686 | -
Phosphopantothenoylcysteine decarboxylase | N-((R)-4-Phosphopantothenoyl)-L-cysteine + H+ -> CO2 + Pantetheine 4'-phosphate | cytosol | 4.1.1.36 | ODOCAPHA_01686 | -
Pantetheine-phosphate adenylyltransferase | ATP + H+ + Pantetheine 4'-phosphate -> Dephospho-CoA + Diphosphate | cytosol | 2.7.7.3 | ODOCAPHA_01681 | -
Dephospho-CoA kinase | ATP + Dephospho-CoA -> ADP + CoA + H+ | cytosol | 2.7.1.24 | ODOCAPHA_03362 | -
L-aspartate oxidase | L-Aspartate + Ubiquinone-8 -> H+ + Iminoaspartate + Ubiquinol-8 | cytosol | - | ODOCAPHA_03696 | -
L-aspartate oxidase | L-Aspartate + Fumarate -> H+ + Iminoaspartate + Succinate | cytosol | 1.5.99 | ODOCAPHA_03696 | -
L-aspartate oxidase | L-Aspartate + O2 -> Hydrogen peroxide + H+ + Iminoaspartate | cytosol | 1.4.3.16 | ODOCAPHA_03696 | -
6-carboxyhexanoate-CoA ligase | ATP + CoA + Pimelate -> AMP + Pimeloyl-CoA + Diphosphate | cytosol | 6.2.1.14 | - | -
Chorismate pyruvate lyase | Chorismate -> 4-Hydroxybenzoate + Pyruvate | cytosol | 4.1.3.40 | ODOCAPHA_00486 or ODOCAPHA_04419 | -
Cob I yrinate a c diamide adenosyltransferase 1 | ATP + Cob-I-yrinate-a-c-diamide + H+ <-> Adenosyl-cobyrinate-a-c-diamide + Inorganic triphosphate | cytosol | - | ODOCAPHA_02233 or ODOCAPHA_02886 | -
Cob I yrinate a c diamide adenosyltransferase 2 | ATP + Cob-I-yrinate-a-c-diamide + H2O -> Adenosyl-cobyrinate-a-c-diamide + Phosphate + Diphosphate | cytosol | - | ODOCAPHA_03815 | -
3,4-Dihydroxy-2-butanone-4-phosphate synthase | D-Ribulose 5-phosphate -> 3,4-dihydroxy-2-butanone 4-phosphate + Formate | cytosol | 4.1.99.12 | ODOCAPHA_02985 | -
Riboflavin synthase | 4-(1-D-Ribitylamino)-5-aminouracil + 3,4-dihydroxy-2-butanone 4-phosphate -> 6,7-Dimethyl-8-(1-D-ribityl)lumazine + 2 H2O + Phosphate | cytosol | 2.5.1.78, 2.5.1.9 | ODOCAPHA_00879 or ODOCAPHA_01162 | -
Riboflavin synthase | 2 6,7-Dimethyl-8-(1-D-ribityl)lumazine -> 4-(1-D-Ribitylamino)-5-aminouracil + Riboflavin C17H20N4O6 | cytosol | 2.5.1.9 | ODOCAPHA_00879 or ODOCAPHA_01162 | -
Flavin reductase | H+ + NADPH + Riboflavin C17H20N4O6 -> NADP+ + Reduced riboflavin | cytosol | 1.5.1.30, 1.5.1.41 | ODOCAPHA_04574 or (ODOCAPHA_04080 and ODOCAPHA_04081) | -
Flavin reductase (NAD) | H+ + NADH + Riboflavin C17H20N4O6 -> NAD+ + Reduced riboflavin | cytosol | 1.5.1.36, 1.5.1.41 | ODOCAPHA_04574 | -
Riboflavin kinase | ATP + Riboflavin C17H20N4O6 -> ADP + FMN C17H19N4O9P + H+ | cytosol | 2.7.1.26 | ODOCAPHA_03272 | -
FMN adenylyltransferase | ATP + FMN C17H19N4O9P + H+ -> FAD + Diphosphate | cytosol | 2.7.7.2 | ODOCAPHA_03272 | -
FMN reductase | FMN C17H19N4O9P + H+ + NADH -> Reduced FMN + NAD+ | cytosol | 1.5.1.-, 1.5.1.36, 1.5.1.39, 1.5.1.41, 1.5.1.42 | ODOCAPHA_00340 or ODOCAPHA_04574 | -
FMN reductase | FMN C17H19N4O9P + H+ + NADPH -> Reduced FMN + NADP+ | cytosol | 1.5.1.-, 1.5.1.38, 1.5.1.39 | ODOCAPHA_00340 or ODOCAPHA_02134 or ODOCAPHA_04574 or (ODOCAPHA_04080 and ODOCAPHA_04081) | -
2,3-dihydroxybenzoylserine hydrolase | 2,3-dihydroxybenzoylserine + H2O -> 2,3-Dihydroxybenzoate + L-Serine | cytosol | - | - | -
2,3-dihydro-2,3-dihydroxybenzoate dehydrogenase | 2,3-Dihydro-2,3-dihydroxybenzoate + NAD+ <-> 2,3-Dihydroxybenzoate + H+ + NADH | cytosol | 1.3.1.28 | ODOCAPHA_00220 or ODOCAPHA_01356 or ODOCAPHA_03839 | -
2,3-dihydroxybenzoate adenylate synthase | 2,3-Dihydroxybenzoate + ATP + H+ -> (2,3-Dihydroxybenzoyl)adenylate + Diphosphate | cytosol | 2.7.7.58 | ODOCAPHA_01354 | -
Enterochelin synthase | 3 (2,3-Dihydroxybenzoyl)adenylate + 3 L-seryl-AMP -> 6 AMP + Enterochelin + 10 H+ | cytosol | - | ODOCAPHA_01342 | -
(L-seryl)adenylate synthase | ATP + H+ + L-Serine <-> Diphosphate + L-seryl-AMP | cytosol | - | ODOCAPHA_01346 | -
Dihydromonapterin reductase | Dihydromonapterin + H+ + NADPH -> NADP+ + Tetrahydromonapterin | cytosol | - | ODOCAPHA_02620 | -
1-Deoxy-D-xylulose kinase | ATP + 1-deoxy-D-xylulose -> ADP + 1-deoxy-D-xylulose 5-phosphate + H+ | cytosol | 2.7.1 | ODOCAPHA_01628 | -
Erythrose 4-phosphate dehydrogenase | D-Erythrose 4-phosphate + H2O + NAD+ <-> 4-Phospho-D-erythronate + 2 H+ + NADH | cytosol | 1.2.1.72 | ODOCAPHA_00619 or ODOCAPHA_00851 or ODOCAPHA_03916 | -
Erythronate 4-phosphate (4per) dehydrogenase | 4-Phospho-D-erythronate + NAD+ <-> H+ + NADH + 2-Oxo-3-hydroxy-4-phosphobutanoate | cytosol | 1.1.1.290 | ODOCAPHA_02541 | -
FAD reductase | FAD + H+ + NADH -> FADH2 + NAD+ | cytosol | 1.5.1.36, 1.5.1.37, 1.5.1.45 | ODOCAPHA_04574 | -
FAD reductase | FAD + H+ + NADPH -> FADH2 + NADP+ | cytosol | 1.5.1.30, 1.5.1.45 | ODOCAPHA_04080 and ODOCAPHA_04081 | -
GDP diphosphokinase | ATP + GDP -> AMP + H+ + Guanosine 3',5'-bis(diphosphate) | cytosol | 2.7.6.5 | ODOCAPHA_01698 or ODOCAPHA_04061 | -
Guanosine-3',5'-bis(diphosphate) 3'-diphosphatase | H2O + Guanosine 3',5'-bis(diphosphate) -> GDP + Diphosphate | cytosol | 3.1.7.2 | ODOCAPHA_01698 | -
Glutathione hydralase (periplasmic) | Reduced glutathione + H2O -> Cys Gly + L-Glutamate | periplasm | 3.4.19.13 | ODOCAPHA_01513 | -
GTP cyclohydrolase I | GTP + H2O -> 2-Amino-4-hydroxy-6-(erythro-1,2,3-trihydroxypropyl)dihydropteridine triphosphate + Formate + H+ | cytosol | 3.5.4.16 | ODOCAPHA_02380 | -
Dihydroneopterin triphosphate pyrophosphatase | 2-Amino-4-hydroxy-6-(erythro-1,2,3-trihydroxypropyl)dihydropteridine triphosphate + H2O -> Dihydroneopterin monophosphate + H+ + Diphosphate | cytosol | 3.6.1.67 | ODOCAPHA_02072 or ODOCAPHA_03359 or ODOCAPHA_04007 or ODOCAPHA_04595 | -
Dihydroneopterin monophosphate dephosphorylase | Dihydroneopterin monophosphate + H2O -> Dihydroneopterin + Phosphate | cytosol | 3.6.1.- | ODOCAPHA_04007 or ODOCAPHA_04595 | -
Dihydroneopterin aldolase reversible | Dihydroneopterin <-> 6-hydroxymethyl dihydropterin + Glycolaldehyde | cytosol | 4.1.2.25 | ODOCAPHA_02995 | -
6-hydroxymethyl-dihydropterin pyrophosphokinase | 6-hydroxymethyl dihydropterin + ATP -> 6-hydroxymethyl-dihydropterin pyrophosphate + AMP + H+ | cytosol | 2.7.6.3 | ODOCAPHA_03400 | -
GTP cyclohydrolase II (25drapp) | GTP + 3 H2O -> 2,5-Diamino-6-(ribosylamino)-4-(3H)-pyrimidinone 5'-phosphate + Formate + 2 H+ + Diphosphate | cytosol | 3.5.4.25 | ODOCAPHA_02877 | -
Diaminohydroxyphosphoribosylaminopryrimidine deaminase (25drapp) | 2,5-Diamino-6-(ribosylamino)-4-(3H)-pyrimidinone 5'-phosphate + H2O + H+ -> 5-Amino-6-(5'-phosphoribosylamino)uracil + Ammonium | cytosol | 3.5.4.26 | ODOCAPHA_01161 | -
5-amino-6-(5-phosphoribosylamino)uracil reductase | 5-Amino-6-(5'-phosphoribosylamino)uracil + H+ + NADPH -> 5-Amino-6-(5'-phosphoribitylamino)uracil + NADP+ | cytosol | 1.1.1.193 | ODOCAPHA_01161 | -
Pyrimidine phosphatase | 5-Amino-6-(5'-phosphoribitylamino)uracil + H2O -> 4-(1-D-Ribitylamino)-5-aminouracil + Phosphate | cytosol | 3.1.3.-, 3.1.3.104 | ODOCAPHA_00217 or ODOCAPHA_02557 or ODOCAPHA_04445 or ODOCAPHA_04601 | -
GTP diphosphokinase | ATP + GTP -> AMP + Guanosine 3'-diphosphate 5'-triphosphate + H+ | cytosol | 2.7.6.5 | ODOCAPHA_04061 | -
Guanosine 3'-diphosphate 5'-triphosphate 3'-diphosphatase | Guanosine 3'-diphosphate 5'-triphosphate + H2O -> GTP + Diphosphate | cytosol | 3.1.7.2 | ODOCAPHA_01698 | -
Guanosine-5'-triphosphate,3'-diphosphate diphosphatase | Guanosine 3'-diphosphate 5'-triphosphate + H2O -> H+ + Phosphate + Guanosine 3',5'-bis(diphosphate) | cytosol | 3.6.1.11, 3.6.1.40 | ODOCAPHA_04634 | -
Hydroxyethylthiazole kinase | 4-Methyl-5-(2-hydroxyethyl)-thiazole + ATP -> 4-Methyl-5-(2-phosphoethyl)-thiazole + ADP + H+ | cytosol | 2.7.1.50 | ODOCAPHA_02116 or ODOCAPHA_02334 | -
Hydroxymethylpyrimidine kinase (ATP) | 4-Amino-5-hydroxymethyl-2-methylpyrimidine + ATP -> 4-Amino-2-methyl-5-phosphomethylpyrimidine + ADP + H+ | cytosol | 2.7.1.49 | ODOCAPHA_02333 or ODOCAPHA_03628 or ODOCAPHA_03847 or ODOCAPHA_03853 | -
Isochorismate synthase | Chorismate <-> Isochorismate | cytosol | 5.4.4.2 | - | -
Isochorismatase | H2O + Isochorismate -> 2,3-Dihydro-2,3-dihydroxybenzoate + Pyruvate | cytosol | 3.3.2.1 | ODOCAPHA_01355 or ODOCAPHA_02074 | -
Lipoate-ATP adenylate transferase | ATP + Lipoate + H+ -> Lipoyl-AMP + Diphosphate | cytosol | 2.7.7.63, 6.3.1.20 | ODOCAPHA_03239 | -
Lipoyl-adenylate protein ligase | Lipoyl-AMP -> AMP + Lipoate (protein bound) | cytosol | - | ODOCAPHA_03239 | -
L threonine kinase | ATP + L-Threonine -> ADP + H+ + L-Threonine O-3-phosphate | cytosol | 2.7.1.177 | ODOCAPHA_02241 | -
L threonine phosphate decarboxylase | H+ + L-Threonine O-3-phosphate -> D-1-Aminopropan-2-ol O-phosphate + CO2 | cytosol | 4.1.1.81 | ODOCAPHA_01401 | -
3-methyl-2-oxobutanoate hydroxymethyltransferase | 3-Methyl-2-oxobutanoate + H2O + 5,10-Methylenetetrahydrofolate -> 2-Dehydropantoate + 5,6,7,8-Tetrahydrofolate | cytosol | 2.1.2.11 | ODOCAPHA_03399 | -
2-dehydropantoate 2-reductase | 2-Dehydropantoate + H+ + NADPH -> NADP+ + (R)-Pantoate | cytosol | 1.1.1.169 | ODOCAPHA_01174 or ODOCAPHA_04637 | -
NAD diphosphatase | H2O + NAD+ -> AMP + 2 H+ + NMN | cytosol | 3.6.1.22, 3.6.1.9 | ODOCAPHA_03855 or ODOCAPHA_04755 | -
Nicotinamide-nucleotide adenylyltransferase | ATP + H+ + NMN -> NAD+ + Diphosphate | cytosol | 2.7.7.1, 2.7.7.18 | ODOCAPHA_01402 or ODOCAPHA_03243 | -
Nicotinamide-nucleotide amidase | H2O + NMN -> Ammonium + Nicotinate D-ribonucleotide | cytosol | 3.5.1.42 | ODOCAPHA_04177 | -
NAD kinase | ATP + NAD+ -> ADP + H+ + NADP+ | cytosol | 2.7.1.23 | ODOCAPHA_04543 | -
NAD synthase (nh3) | ATP + Deamino-NAD+ + Ammonium -> AMP + H+ + NAD+ + Diphosphate | cytosol | 6.3.1.5, 6.3.5.1 | ODOCAPHA_00658 | -
Nmn hydrolysis | H2O + NMN -> Phosphate + N Ribosylnicotinamide | extracellular space | 3.1.3.-, 3.1.3.5 | ODOCAPHA_04079 | -
Nicotinamidase | H2O + Nicotinamide -> Nicotinate + Ammonium | cytosol | 3.5.1.19 | ODOCAPHA_00296 or ODOCAPHA_00632 or ODOCAPHA_01067 | -
Nicotinic acid mononucleotide pyrophosphorylase | ATP + H2O + Nicotinate + 5-Phospho-alpha-D-ribose 1-diphosphate -> ADP + Nicotinate D-ribonucleotide + Phosphate + Diphosphate | cytosol | 6.3.4.21 | ODOCAPHA_00334 | -
Pyridoxamine kinase | ATP + Pyridoxamine -> ADP + H+ + Pyridoxamine 5'-phosphate | cytosol | 2.7.1.35 | ODOCAPHA_03628 or ODOCAPHA_03847 | -
Ribosylnicotinamide kinase | ATP + N Ribosylnicotinamide -> ADP + H+ + NMN | cytosol | 2.7.1.22 | ODOCAPHA_03243 | -
Thiamine kinase | ATP + Thiamin -> ADP + H+ + Thiamin monophosphate | cytosol | 2.7.1.89 | ODOCAPHA_00512 | -
Tyrosine lyase | S-Adenosyl-L-methionine + NADPH + L-Tyrosine -> P-Cresol + 5'-Deoxyadenosine + Dehydroglycine + H+ + L-Methionine + NADP+ | cytosol | 4.1.99.19 | ODOCAPHA_04762 | -
Fe(III) reduction | FADH2 + 2 Iron (Fe3+) -> FAD + 2 Fe2+ + 2 H+ | cytosol | - | ODOCAPHA_04574 | -
Iron-sulfur cluster repair | [3Fe-4S] damaged iron-sulfur cluster + Fe2+ -> [4Fe-4S] iron-sulfur cluster | cytosol | - | ODOCAPHA_03499 | -
Iron-sulfur cluster damage (nitrous oxide, spontaneous) | 2 [4Fe-4S] iron-sulfur cluster + 2 H+ + 2 Nitric oxide -> 2 [3Fe-4S] damaged iron-sulfur cluster + 2 Iron (Fe3+) + H2O + Nitrous oxide | cytosol | - | none (spontaneous) | -